Glutathione metabolism in Streptococcus agalactiae MRI Z1 038
Subsystem of AGORA2 Streptococcus agalactiae MRI Z1 038, a genome-scale metabolic model of Streptococcus agalactiae MRI Z1 038, version 2.01. It holds 5 reactions and 6 genes.

reaction | equation | compartment | EC | gene rule | PMID
Alanyl Aminopeptidase (Cys-Gly) | L-cysteinylglycine + H2O => L-cysteine + Glycine | cytosol | 3.4.11.1, 3.4.11.2, 3.4.11.23, 3.4.13.-, 3.4.13.18 | (QOR44_RS04050 or SAG0145_RS214665) or SAG0145_RS215420 | -
Gamma-Glutamylcysteine Synthetase | ATP + L-cysteine + L-glutamate => ADP + gamma-L-Glutamyl-L-cysteine + H+ + phosphate | cytosol | 6.3.2.2 | SAG0145_RS220240 | -
Glutathione Synthetase | ATP + gamma-L-Glutamyl-L-cysteine + Glycine => ADP + Reduced glutathione + H+ + phosphate | cytosol | 6.3.2.3 | SAG0145_RS220240 | -
glutathione disulfide reductase | 2 Reduced glutathione + NADP+ <=> Oxidized glutathione + H+ + NADPH | cytosol | 1.8.1.7 | SAG0145_RS220885 | -
trypanothione:hydroperoxide oxidoreductase | N1,N8-Bis(glutathionyl)spermidine + Hydroperoxide <=> H2O + ROH + Trypanothione disulfide | cytosol | - | ahpC | -

Genes: QOR44_RS04050, SAG0145_RS214665, SAG0145_RS215420, SAG0145_RS220240, SAG0145_RS220885, ahpC